Redox Metabolism in an organism or community that the file does not name
Subsystem of SRR9275485.asm1 (Gibbons-Lab/2021_microbiome_course_data), a genome-scale metabolic model of an organism or community that the file does not name. It holds 5 reactions and 6 genes.
The model file names no subsystems; reactions are grouped by the subsystem or pathway that their identifiers have in BiGG, VMH, KEGG or MetaCyc, so a group may be only a fragment of its pathway.

reaction | equation | compartment | EC | gene rule | PMID
Aldehyde dehydrogenase  formaldehyde  NAD | Formaldehyde + H2O + NAD+ -> Formate + 2 H+ + NADH | cytosol | 1.2.1.46 | k141_164_51 or k141_8_67 | -
CYTBD2 | 2 H+ [cytosol] + Menaquinol 8 [cytosol] + 0.5 O2 [cytosol] -> H2O [cytosol] + 2 H+ [extracellular space] + Menaquinone 8 [cytosol] | several | - | k141_118_36 and k141_85_69 | -
Nitronate Monooxygenase | Ethanolamine + Reduced FMN + O2 -> Acetaldehyde + FMN C17H19N4O9P + Nitrite + 6 H+ | cytosol | - | k141_85_60 | -
CMCBTFL | Carboxymycobactin T (R=8 carbon, final carbon is carboxyl group) [cytosol] + Iron (Fe3+) [extracellular space] -> Iron(III) chelated carboxymycobactin T (R=8 carbon, final carbon is carboxyl group) [cytosol] | several | - | k141_135_253 | -
CMCBTFU | Iron(III) chelated carboxymycobactin T (R=8 carbon, final carbon is carboxyl group) -> Carboxymycobactin T (R=8 carbon, final carbon is carboxyl group) + Iron (Fe3+) + H+ | cytosol | - | k141_135_253 | -

Genes: k141_164_51, k141_8_67, k141_135_253, k141_118_36, k141_85_69, k141_85_60